Path2Models BMID000000141325: Caprolactam degradation
Organism: Neosartorya fumigata (strain ATCC MYA-4609 / Af293 / CBS 101355 / FGSC A1100)
2 reactions and 2 genes.
The model assigns no subsystems; reactions are grouped by the KEGG pathway of their KEGG reaction, so a group may be only a fragment of its pathway. Arrows are two-way because the pipeline did not curate directions.

- H(+) + NADH(2-) + 3-oxoadipyl-CoA(5-) <=> 3-hydroxyadipyl-CoA + NAD(+) in the intracellular. (S)-3-hydroxyacyl-CoA:NAD+ oxidoreductase (EC 1.1.1.157, 1.1.1.35), encoded by AFUA_4G04410. KEGG R06941.
- H2O + 2,3-didehydroadipoyl-CoA <=> 3-hydroxyadipyl-CoA in the intracellular. (3S)-3-hydroxyacyl-CoA hydro-lyase (EC 4.2.1.17), encoded by echA [AFUA_2G10920]. KEGG R06942.

Genes: AFUA_4G04410, echA